One subsystem of 457389.0 (lanl/friendlyNets), a genome-scale metabolic model of Bacteroides sp. 3_1_13: 4 reactions and 7 genes.
The model file names no subsystems; reactions are grouped by the subsystem or pathway that their identifiers have in BiGG, VMH, KEGG or MetaCyc, so a group may be only a fragment of its pathway.

1. sn-Glycero-3-phosphocholine glycerophosphohydrolase, EC 3.1.4.2, 3.1.4.46
   Glycerophosphocholine + H2O -> Choline + H+ + Glycerol-3-phosphate  (cytosol)
   Genes: WP_008021571.1 or WP_049703398.1 or WP_008021575.1 or WP_225473425.1 or WP_049701468.1 or WP_049702576.1

2. sn-Glycerol-3-phosphate:NADP+ 2-oxidoreductase, EC 1.1.1.94
   NADP + Glycerol-3-phosphate <-> NADPH + H+ + Glycerone-phosphate  (cytosol)
   Genes: WP_008024959.1

3. sn-Glycerol-3-phosphate:NAD+ 2-oxidoreductase, EC 1.1.1.8, 1.1.1.94
   NAD + Glycerol-3-phosphate <-> NADH + H+ + Glycerone-phosphate  (cytosol)
   Genes: WP_008024959.1

4. sn-Glycero-3-phosphoethanolamine glycerophosphohydrolase, EC 3.1.4.2, 3.1.4.46
   Glycerophosphoethanolamine + H2O -> Aminoethanol + H+ + Glycerol-3-phosphate  (cytosol)
   Genes: WP_008021571.1 or WP_049703398.1 or WP_008021575.1 or WP_225473425.1 or WP_049701468.1 or WP_049702576.1

Subsystem: Glycerophospholipid metabolism